R_gnavus (DriesClose/Validation-PaRMMoSaHN): alkane biosynthesis II
Organism: an organism or community that the file does not name
33 reactions.

reaction | equation | compartment | EC | gene rule | PMID
Butanoate:CoA ligase (AMP-forming) | ATP + CoA + Butyrate → PPi + H+ + AMP + Butyryl-CoA | cytosol | 6.2.1.3 | - | -
Palmitate:CoA ligase (AMP-forming) | ATP + CoA + Palmitate → PPi + H+ + AMP + Palmitoyl-CoA | cytosol | 6.2.1.3 | - | -
FACOAL140(ISO) | ATP + CoA + fa1 → PPi + AMP + fa1coa | cytosol | 6.2.1.3 | - | -
FACOAL150(anteiso) | ATP + CoA + fa4 → PPi + AMP + fa4coa | cytosol | 6.2.1.3 | - | -
FACOAL150(ISO) | ATP + CoA + fa3 → PPi + AMP + fa3coa | cytosol | 6.2.1.3 | - | -
FACOAL160(ISO) | ATP + CoA + fa6 → PPi + AMP + fa6coa | cytosol | 6.2.1.3 | - | -
FACOAL170(anteiso) | ATP + CoA + fa12 → PPi + AMP + fa12coa | cytosol | 6.2.1.3 | - | -
FACOAL170(ISO) | ATP + CoA + fa11 → PPi + AMP + fa11coa | cytosol | 6.2.1.3 | - | -
acyl-coenzyme A ligase | ATP + CoA + Myristic acid → PPi + H+ + AMP + Myristoyl-CoA | cytosol | 6.2.1.3 | - | -
fatty-acid-CoA ligase (decanoate transport via vectoral Co-A coupling) | ATP [cytosol] + CoA [cytosol] + H+ [extracellular space] + Decanoate [extracellular space] → PPi [cytosol] + 2 H+ [cytosol] + AMP [cytosol] + Decanoyl-CoA [cytosol] | several | 6.2.1.3 | - | -
fatty-acid-CoA ligase (dodecanoate transport via vectoral Co-A coupling) | ATP [cytosol] + CoA [cytosol] + H+ [extracellular space] + ddca [extracellular space] → PPi [cytosol] + 2 H+ [cytosol] + AMP [cytosol] + Lauroyl-CoA [cytosol] | several | 6.2.1.3 | - | -
fatty-acid-CoA ligase (tetradecanoate transport via vectoral Co-A coupling) | ATP [cytosol] + CoA [cytosol] + H+ [extracellular space] + Myristic acid [extracellular space] → PPi [cytosol] + 2 H+ [cytosol] + AMP [cytosol] + Myristoyl-CoA [cytosol] | several | 6.2.1.3 | - | -
fatty-acid-CoA ligase (tetradecenoate transport via vectoral Co-A coupling) | ATP [cytosol] + CoA [cytosol] + H+ [extracellular space] + tetradecenoate [extracellular space] → PPi [cytosol] + H+ [cytosol] + AMP [cytosol] + Tetradecenoyl-CoA [cytosol] | several | 6.2.1.3 | - | -
fatty-acid-CoA ligase (hexadecanoate transport via vectoral Co-A coupling) | ATP [cytosol] + CoA [cytosol] + H+ [extracellular space] + Palmitate [extracellular space] → PPi [cytosol] + 2 H+ [cytosol] + AMP [cytosol] + Palmitoyl-CoA [cytosol] | several | 6.2.1.3 | - | -
fatty-acid-CoA ligase (hexadecenoate transport via vectoral Co-A coupling) | ATP [cytosol] + CoA [cytosol] + H+ [extracellular space] + hexadecenoate [extracellular space] → PPi [cytosol] + H+ [cytosol] + AMP [cytosol] + Hexadecenoyl-CoA [cytosol] | several | 6.2.1.3 | - | -
fatty-acid-CoA ligase (octadecanoate transport via vectoral Co-A coupling) | ATP [cytosol] + CoA [cytosol] + H+ [extracellular space] + ocdca [extracellular space] → PPi [cytosol] + 2 H+ [cytosol] + AMP [cytosol] + strcoa [cytosol] | several | 6.2.1.3 | - | -
fatty-acid-CoA ligase (octadecenoate transport via vectoral Co-A coupling) | ATP [cytosol] + CoA [cytosol] + H+ [extracellular space] + octadecenoate [extracellular space] → PPi [cytosol] + H+ [cytosol] + AMP [cytosol] + Octadecenoyl-CoA [cytosol] | several | 6.2.1.3 | - | -
fatty-acid-CoA ligase (hexanoate transport via vectoral Co-A coupling) | ATP [cytosol] + CoA [cytosol] + H+ [extracellular space] + Hexanoate [extracellular space] → PPi [cytosol] + 2 H+ [cytosol] + AMP [cytosol] + Hexanoyl-CoA [cytosol] | several | 6.2.1.3 | - | -
fatty-acid-CoA ligase (octanoate transport via vectoral Co-A coupling) | ATP [cytosol] + CoA [cytosol] + H+ [extracellular space] + octanoate [extracellular space] → PPi [cytosol] + 2 H+ [cytosol] + AMP [cytosol] + Octanoyl-CoA [cytosol] | several | 6.2.1.3 | - | -
octanoyl-CoA ligase | ATP + CoA + octanoate → PPi + H+ + AMP + Octanoyl-CoA | cytosol | 6.2.1.3 | - | -
fatty-acid--CoA ligase (octadecynoate) | ATP + CoA + octadecynoate → PPi + AMP + Octadecynoyl-CoA | cytosol | 6.2.1.3 | - | -
acyl-coenzyme A ligase | ATP + CoA + ocdca → PPi + H+ + AMP + strcoa | cytosol | 6.2.1.3 | - | -
acyl-coenzyme A ligase | ATP + CoA + ddca → PPi + H+ + AMP + Lauroyl-CoA | cytosol | 6.2.1.3 | - | -
fatty-acid--CoA ligase (decanoate), peroxisomal | ATP + CoA + Decanoate → PPi + H+ + AMP + Decanoyl-CoA | cytosol | 6.2.1.3 | - | -
fatty-acid--CoA ligase (Iso-C16:1) | ATP + CoA + Fatty acid (Iso-C16:1) ⇌ PPi + H+ + AMP + Iso-C16:1 CoA | cytosol | 6.2.1.3 | - | -
fatty-acid--CoA ligase (anteiso-C17:1) | ATP + CoA + Fatty acid (Anteiso-C17:1) ⇌ PPi + H+ + AMP + Anteiso-C17:1 CoA | cytosol | 6.2.1.3 | - | -
fatty-acid--CoA ligase (Iso-C17:1) | ATP + CoA + Fatty acid (Iso-C17:1) ⇌ PPi + H+ + AMP + Iso-C17:1 CoA | cytosol | 6.2.1.3 | - | -
fatty-acid--CoA ligase (Iso-C14:0) | ATP + CoA + fa1 → PPi + AMP + Iso-C14:0 CoA | cytosol | 6.2.1.3 | - | -
fatty-acid--CoA ligase (anteiso-C15:0) | ATP + CoA + fa4 → PPi + AMP + Anteiso-C15:0 CoA | cytosol | 6.2.1.3 | - | -
fatty-acid--CoA ligase (Iso-C15:0) | ATP + CoA + fa3 → PPi + AMP + Iso-C15:0 CoA | cytosol | 6.2.1.3 | - | -
fatty-acid--CoA ligase (Iso-C16:0) | ATP + CoA + fa6 → PPi + AMP + Iso-C16:0 CoA | cytosol | 6.2.1.3 | - | -
fatty-acid--CoA ligase (Iso-C17:0) | ATP + CoA + fa11 → PPi + AMP + Iso-C17:0 CoA | cytosol | 6.2.1.3 | - | -
acyl coa transferase (c18:1(c9)) | ATP + CoA + Oleate → PPi + H+ + AMP + cis-octadec-9-enoyl-coa | cytosol | 6.2.1.3 | - | -